fatty acid beta-oxidation II (peroxisome) in Desulfomicrobium baculatum DSM 4028
Subsystem of 525897.5 (emmamglass/ProbioticsAndWomensHealth), a genome-scale metabolic model of Desulfomicrobium baculatum DSM 4028. It holds 3 reactions and 1 gene.
The model file names no subsystems; reactions are grouped by the subsystem or pathway that their identifiers have in BiGG, VMH, KEGG or MetaCyc, so a group may be only a fragment of its pathway.
The model names genes by KEGG entries, such as dalk:DSCA_58830. These are probably homologs, not this organism's own genes.

1. Acyl-Coa Oxidase, EC 1.3.3.6
   Myristoyl-CoA + O2 -> (2E)-Tetradecenoyl-CoA + H2O2  (cytosol)
   Genes: dalk:DSCA_58830

2. Acyl-Coa Oxidase, EC 1.3.3.6
   O2 + Palmitoyl-CoA -> (2E)-Hexadecenoyl-CoA + H2O2  (cytosol)
   Genes: dalk:DSCA_58830

3. Acyl-Coa Oxidase, EC 1.3.3.6
   Hexanoyl-CoA + O2 -> (2E)-Hexenoyl-CoA + H2O2  (cytosol)
   Genes: dalk:DSCA_58830